A KEGG organism pathway
Organism: Alcanivorax sp. NBRC 101098 (Prokaryotes > Bacteria > other Gammaproteobacteria > Alcanivorax)
Genes are placed on KEGG's reference pathway by orthology. The organism may not use every step.

Genes
  AS19_15780: thrombospondin type 3 repeat family protein [K04659]
  AS19_12330: enolase [K01689; EC 4.2.1.11]

This pathway is Cytoskeleton in muscle cells - Alcanivorax sp. NBRC 101098.
KEGG pathway aln04820
Class: Cellular Processes > Cell motility
